skm_prot (Jeanne-Got/conquests): Arachidonic acid metabolism
Organism: an organism or community that the file does not name
6 reactions and 4 genes.
The model file names no subsystems; reactions are grouped by the subsystem or pathway that their identifiers have in BiGG, VMH, KEGG or MetaCyc, so a group may be only a fragment of its pathway.

reaction | equation | compartment | EC | gene rule | PMID
RE1952R: RE1952 | 5(S),6(S)-epoxy-15(R)-hydroxyeicosatetraenoate + H2O ⇌ 15-epi-lipoxin A4 | endoplasmic reticulum | - | HGNC:3401 | -
RE1956R: RE1956 | 5(S),6(S)-epoxy-15(R)-hydroxyeicosatetraenoate + H2O ⇌ 15-epi-lipoxin B4 | endoplasmic reticulum | - | HGNC:3401 | -
RE3038R: RE3038 | 5(S),6(S)-epoxy-15(S)-hydroxy-7E,9E,11Z,13E-eicosatetraenoic acid anion + H2O ⇌ lipoxin B4 | endoplasmic reticulum | - | HGNC:3401 | -
RE3040R: RE3040 | 5(S),6(S)-epoxy-15(S)-hydroxy-7E,9E,11Z,13E-eicosatetraenoic acid anion + H2O ⇌ lipoxin A4 | endoplasmic reticulum | - | HGNC:3401 | -
RE3519R: RE3519 | (5Z,9E,14Z)-(8xi,11R,12S)-11,12-epoxy-8-hydroxyicosa-5,9,14-trienoate + H2O ⇌ (5Z,9E,12S,14Z)-8,11,12-trihydroxyicosa-5,9,14-trienoate | endoplasmic reticulum | 3.3.2.7 | HGNC:3401 | -
RE3521R: RE3521 | (5Z,9E,14Z)-(8xi,11R,12S)-11,12-epoxy-8-hydroxyicosa-5,9,14-trienoate + glutathionate(1-) ⇌ hepoxilin A3-C | endoplasmic reticulum | - | HGNC:7061 or HGNC:7063 or HGNC:7064 | -